Ascorbate and aldarate metabolism in Escherichia coli O157:H7 str. Sakai
Subsystem of 386585.154 (emmamglass/ProbioticsAndWomensHealth), a genome-scale metabolic model of Escherichia coli O157:H7 str. Sakai. It holds 7 reactions and 11 genes.
The model file names no subsystems; reactions are grouped by the subsystem or pathway that their identifiers have in BiGG, VMH, KEGG or MetaCyc, so a group may be only a fragment of its pathway.
Identifiers like eco:b4194 are KEGG genes, often of other species, which seem to stand in for this genome's matching genes.

reaction | equation | compartment | EC | gene rule | PMID
rxn07486_c: rxn07486 | L-Ascorbate + Protein N-pros-phosphohistidine <-> L-Ascorbate 6-phosphate + Protein histidine | cytosol | 2.7.1.69 | eco:b4194 or ece:Z1087 or ece:Z1088 or ecs:ECs5169 or eco:b4195 | -
rxn07492_c: L-ascorbate 6-phosphate lactonase | L-Ascorbate 6-phosphate + H2O <-> 3-keto-L-gulonate-6-phosphate | cytosol | 3.1.1.- | eco:b4192 | -
rxn32599_c: D-galactarate hydro-lyase | D-Mucic acid -> H2O + 5-Dehydro-4-deoxy-D-glucarate | cytosol | 4.2.1.42 | ecs:ECs4006 | -
rxn01990_c: 5-Dehydro-4-deoxy-D-glucarate tartronate-semialdehyde-lyase | 5-Dehydro-4-deoxy-D-glucarate <-> Tartronate semialdehyde + Pyruvate | cytosol | 4.1.2.20 | ece:Z4478 | -
rxn02346_c: rxn02346 | Pyruvate + Tartronate semialdehyde <-> 2-Dehydro-3-deoxy-D-glucarate | cytosol | 4.1.2.20 | ece:Z4478 | -
rxn07845_c: D-glucarate hydro-lyase | D-Glucarate <-> H2O + 2-Dehydro-3-deoxy-D-glucarate | cytosol | 4.2.1.40 | eco:b2787 or spt:SPA2825 or tau:Tola_2582 | -
rxn01989_c: D-Glucarate hydro-lyase | D-Glucarate <-> H2O + 5-Dehydro-4-deoxy-D-glucarate | cytosol | 4.2.1.40 | eco:b2787 or spt:SPA2825 or tau:Tola_2582 | -

Genes: eco:b4192, ece:Z4478, eco:b4194, ece:Z1087, ece:Z1088, ecs:ECs5169, eco:b4195, ecs:ECs4006, eco:b2787, spt:SPA2825, tau:Tola_2582